Phenylalanine, tyrosine and tryptophan biosynthesis in an organism or community that the file does not name
Subsystem of 2015_04_09_model (marichards/methanococcus), a genome-scale metabolic model of an organism or community that the file does not name. It holds 19 reactions and 17 genes.
The model file names no subsystems; reactions are grouped by the subsystem or pathway that their identifiers have in BiGG, VMH, KEGG or MetaCyc, so a group may be only a fragment of its pathway.

1. L-Aspartate:2-oxoglutarate aminotransferase, EC 2.6.1.57, 2.6.1.78
   Oxaloacetate + Pretyrosine <=> L-Aspartate + Prephenate  (cytosol)
   Genes: mmp1072 or mmp1527

2. Prephenate hydro-lyase (decarboxylating), EC 4.2.1.51, 4.2.1.91
   H + Prephenate => CO2 + H2O + Phenylpyruvate  (cytosol)
   Genes: mmp1528

3. Prephenate:NADP+ oxidoreductase(decarboxylating), EC 1.3.1.13, 1.3.1.43
   NADP + Prephenate => CO2 + NADPH + p-hydroxyphenylpyruvate  (cytosol)
   Genes: mmp1514

4. Prephenate:NAD+ oxidoreductase(decarboxylating), EC 1.3.1.12, 1.3.1.43, 1.3.1.52
   NAD + Prephenate => CO2 + NADH + p-hydroxyphenylpyruvate  (cytosol)
   Genes: mmp1514

5. ATP:shikimate 3-phosphotransferase, EC 2.7.1.71
   ATP + Shikimate <=> ADP + 3-phosphoshikimate  (cytosol)
   Genes: mmp0320

6. Phosphoenolpyruvate:3-phosphoshikimate, EC 2.5.1.19
   Phosphoenolpyruvate + 3-phosphoshikimate <=> H + Phosphate + 5-O-1-Carboxyvinyl-3-phosphoshikimate  (cytosol)
   Genes: mmp1205

7. 5-O-(1-Carboxyvinyl)-3-phosphoshikimate phosphate-lyase, EC 4.2.3.5
   5-O-1-Carboxyvinyl-3-phosphoshikimate => H + Phosphate + Chorismate  (cytosol)
   Genes: mmp1333

8. Chorismate pyruvate-lyase (amino-accepting), EC 4.1.3.27
   NH3 + Chorismate => H + H2O + Pyruvate + Anthranilate  (cytosol)
   Genes: mmp1006 and mmp1005

9. N-(5-Phospho-D-ribosyl)anthranilate:pyrophosphate, EC 2.4.2.18
   PRPP + Anthranilate => PPi + N-5-phosphoribosyl-anthranilate  (cytosol)
   Genes: mmp1007

10. N-(5-Phospho-beta-D-ribosyl)anthranilate ketol-isomerase, EC 5.3.1.24
   N-5-phosphoribosyl-anthranilate <=> 1-2-carboxyphenylamino-1-deoxyribulose_5-phosphate  (cytosol)
   Genes: mmp1004

11. 1-(2-Carboxyphenylamino)-1-deoxy-D-ribulose-5-phosphate, EC 4.1.1.48
   H + 1-2-carboxyphenylamino-1-deoxyribulose_5-phosphate => CO2 + H2O + Indoleglycerol_phosphate  (cytosol)
   Genes: mmp1008

12. (1S,2R)-1-C-(indol-3-yl)glycerol 3-phosphate, EC 4.1.2.8, 4.2.1.20
   Indoleglycerol_phosphate <=> Glyceraldehyde3-phosphate + indol  (cytosol)
   Genes: mmp1002 and mmp1003

13. L-Serine hydro-lyase (adding indoleglycerol-phosphate), EC 4.2.1.20
   L-Serine + indol => H2O + L-Tryptophan  (cytosol)
   Genes: mmp1002 and mmp1003

14. Chorismate pyruvate-lyase (amino-accepting), EC 4.1.3.27
   L-Glutamine + Chorismate => H + L-Glutamate + Pyruvate + Anthranilate  (cytosol)
   Genes: mmp1006 and mmp1005

15. Chorismate pyruvatemutase, EC 5.4.99.5
   Chorismate => Prephenate  (cytosol)

16. Shikimate:NADP+ 5-oxidoreductase, EC 1.1.1.25, 1.1.1.282
   NADP + Shikimate <=> H + NADPH + 3-Dehydroshikimate  (cytosol)
   Genes: mmp0936

17. Phosphoenolpyruvate:D-erythrose-4-phosphate, EC 2.5.1.54, 4.1.2.15
   H2O + Phosphoenolpyruvate + D-Erythrose4-phosphate => H + DAHP + Phosphate  (cytosol)
   Genes: mmp1528

18. 2-Dehydro-3-deoxy-D-arabino-heptonate 7-phosphate phosphate-lyase, EC 4.2.3.4, 4.6.1.3
   DAHP => H + 5-Dehydroquinate + Phosphate  (cytosol)
   Genes: mmp0006

19. 3-Dehydroquinate hydro-lyase, EC 4.2.1.10
   5-Dehydroquinate => H2O + 3-Dehydroshikimate  (cytosol)
   Genes: mmp1394

Genes: mmp0006, mmp1002, mmp1003, mmp1008, mmp1394, mmp1072, mmp1527, mmp1528, mmp1006, mmp1005, mmp1333, mmp1205, mmp1514, mmp0320, mmp1004, mmp0936, mmp1007